Magnetospirillum magneticum AMB-1 SEED model (ModelSEED/ProjectNotebooks): dTDP-rhamnose synthesis
Organism: Paramagnetospirillum magneticum
4 reactions and 10 genes.

reaction | equation | compartment | EC | gene rule | PMID
dTTP:alpha-D-glucose-1-phosphate thymidylyltransferase | Glucose-1-phosphate + TTP <-> PPi + dTDPglucose | cytosol | 2.7.7.24 | (peg.154) or (peg.59) | -
dTDPglucose 4,6-hydro-lyase | dTDPglucose -> H2O + dTDP-4-oxo-6-deoxy-D-glucose | cytosol | 4.2.1.46 | (peg.135) or (peg.159) or (peg.58) or (peg.955) | -
dTDP-4-dehydro-6-deoxy-D-glucose 3,5-epimerase | dTDP-4-oxo-6-deoxy-D-glucose <-> dTDP-4-oxo-L-rhamnose | cytosol | 5.1.3.13 | (peg.120) or (peg.1321) or (peg.49) | -
dTDP-6-deoxy-L-mannose:NADP+ 4-oxidoreductase | NADP + dTDP-rhamnose <-> NADPH + H+ + dTDP-4-oxo-L-rhamnose | cytosol | 1.1.1.133 | peg.1320 | -